AGORA2 Escherichia coli MS 124 1: Sulfur metabolism
Organism: Escherichia coli MS 124 1
11 reactions and 20 genes.

reaction | equation | compartment | EC | gene rule | PMID
ACOASL: S-Alkyl-L-cysteine S-oxide alkyl-sulfenate-lyase | S-Alkyl-L-cysteine S-oxide <-> 2-aminoacrylic acid + Alkyl sulfenate | cytosol | - | WP_001320425.1 or HMPREF9347_RS13415 | -
APSRmq: Adenosine phosphosulfate reductase (Menaquinol) | Menaquinol 8 + Phosphoadenosine phosphosulfate -> 2 proton + Menaquinone 8 + adenosine 3,5-bismonophosphate(4-) + Sulfite | cytosol | 1.8.4.8 | 679205.4.3008_12.peg | -
SULRi: sulfite reductase (NADPH2) | 5 proton + 3 Nicotinamide adenine dinucleotide phosphate - reduced + Sulfite -> 3 Water + Hydrogen sulfide + 3 Nicotinamide adenine dinucleotide phosphate | cytosol | 1.8.1.2 | 679205.4.3009_14.peg or 679205.4.3010_15.peg | -
TSULST: Thiosulfate thiol sulfurtransferase | 2 Reduced glutathione + thiosulfate(2-) <-> Oxidized glutathione + Hydrogen sulfide + Sulfite | cytosol | - | WP_024198473.1 or WP_000144575.1 | -
MPTGPH: S-Methyl-3-phospho-1-thio-D-glycerate phosphohydrolase | Water + S-Methyl-3-phospho-1-thio-D-glycerate <-> proton + S-Methyl-1-thio-D-glycerate + hydrogenphosphate | cytosol | - | HMPREF9347_RS21710 or WP_001031708.1 | -
SACALDACT: Sulfoacetaldehyde acetyltransferase | hydrogenphosphate + Sulfoacetaldehyde -> Acetyl phosphate + proton + Sulfite | cytosol | 2.3.3.15 | HMPREF9347_RS25085 or WP_001285907.1 | -
SADT2: Sulfate adenyltransferase | ATP + GTP + Water + sulfate -> 5-adenylyl sulfate(2-) + GDP + hydrogenphosphate + Diphosphate | cytosol | 2.7.7.4 | (HMPREF9347_RS05075 or WP_000372108.1) and HMPREF9347_RS05080 | -
TAUDO: Taurine dioxygenase | 2-Oxoglutarate + O2 + Taurine -> Aminoacetaldehyde + Carbon dioxide + proton + Sulfite + Succinate | cytosol | 1.14.11.17 | HMPREF9347_RS24925 | -
TFMO2: FMN-dependent monooxygenase taurine | Reduced FMN + O2 + Taurine -> Aminoacetaldehyde + FMN + Water + proton + Sulfite | cytosol | - | WP_000055996.1 or HMPREF9347_RS20895 | -
PAAMOR: AMP,sulfite:thioredoxin-disulfide oxidoreductase(adenosine-5-phosphosulfate-forming) | Water + Phosphoadenosine phosphosulfate + Reduced thioredoxin -> AMP + 2 proton + hydrogenphosphate + Sulfite + Oxidized thioredoxin | cytosol | 1.8.4.10 | unknown gene and HMPREF9347_RS12045 | -
TRDRr: Thioredoxin reductase (EC 1.8.1.9) | proton + Nicotinamide adenine dinucleotide phosphate - reduced + Oxidized thioredoxin <-> Nicotinamide adenine dinucleotide phosphate + Reduced thioredoxin | cytosol | 1.8.1.9 | WP_000537418.1 or HMPREF9347_RS08540 | -

Genes: WP_001320425.1, HMPREF9347_RS13415, 679205.4.3008_12.peg, HMPREF9347_RS21710, WP_001031708.1, HMPREF9347_RS12045, HMPREF9347_RS25085, WP_001285907.1, HMPREF9347_RS05075, WP_000372108.1, HMPREF9347_RS05080, 679205.4.3009_14.peg, 679205.4.3010_15.peg, HMPREF9347_RS24925, WP_000055996.1, HMPREF9347_RS20895, WP_000537418.1, HMPREF9347_RS08540, WP_024198473.1, WP_000144575.1